A KEGG organism pathway
Organism: Staphylococcus aureus subsp. aureus CN1 (CA-MRSA) (Prokaryotes > Bacteria > Bacilli > Staphylococcus)
Projected from a reference pathway through KEGG orthologs, so not all of it need apply to this organism.

Genes
  SAKOR_01853: DNA polymerase III alpha subunit [K02342; EC 2.7.7.7]
  SAKOR_01643: DNA polymerase III alpha subunit [K02337; EC 2.7.7.7]
  SAKOR_01192: DNA polymerase III alpha subunit [K03763; EC 2.7.7.7]
  SAKOR_00461: DNA polymerase III subunit gamma/tau [K02343; EC 2.7.7.7]
  SAKOR_00467: DNA polymerase III, delta' subunit [K02341; EC 2.7.7.7]
  SAKOR_01534: DNA polymerase III, delta subunit [K02340; EC 2.7.7.7]
  SAKOR_00002: DNA polymerase III, beta chain [K02338; EC 2.7.7.7]
  SAKOR_00016: Replicative DNA helicase [K02314; EC 5.6.2.3]
  SAKOR_01509: DNA primase [K02316; EC 2.7.7.101]
  SAKOR_00364: Single-strand DNA binding protein [K03111]
  SAKOR_01963: Single-strand DNA binding protein [K03111]
  SAKOR_02064: Single-strand DNA binding protein [K03111]
  SAKOR_01372: Ribonuclease HI [K03469; EC 3.1.26.4]
  SAKOR_01171: Ribonuclease HII [K03470; EC 3.1.26.4]
  SAKOR_01061: Ribonuclease HIII [K03471; EC 3.1.26.4]
  SAKOR_01630: DNA polymerase I [K02335; EC 2.7.7.7]
  SAKOR_01864: NAD-dependent DNA ligase [K01972; EC 6.5.1.2]

This pathway is DNA replication - Staphylococcus aureus subsp. aureus CN1 (CA-MRSA).
KEGG pathway saun03030
Class: Genetic Information Processing > Replication and repair
